Streptomycin biosynthesis in an organism or community that the file does not name
Subsystem of Pseudogracilibacillus_sp_MAG_01_testmultiplegenomes (TheMEMOLab/SalmonMicrobialGenomeAtlas_SMGA), a genome-scale metabolic model of an organism or community that the file does not name. It holds 5 reactions and 1 gene.
The model file names no subsystems; reactions are grouped by the subsystem or pathway that their identifiers have in BiGG, VMH, KEGG or MetaCyc, so a group may be only a fragment of its pathway.

- H2O + 1D-myo-Inositol 3-phosphate => Phosphate + Myo-Inositol in the cytosol. 1D myo Inositol 3 phosphate phosphohydrolase (EC 3.1.3.25), encoded by Pseudogracilibacillus_sp._MAG_01__testmultiplegenomes.RAST.CDS.1037.
- D-Glucose 1-phosphate + DTTP => Diphosphate + DTDPglucose in the cytosol. dTTP alpha D glucose 1 phosphate thymidylyltransferase (EC 2.7.7.24), encoded by unknown gene.
- DTDPglucose => H2O + DTDP-4-dehydro-6-deoxy-D-glucose in the cytosol. dTDPglucose 4 6 hydro lyase (EC 4.2.1.46), encoded by unknown gene.
- DTDP-4-dehydro-6-deoxy-D-glucose => DTDP-4-dehydro-6-deoxy-L-mannose in the cytosol. dTDP 4 dehydro 6 deoxy D glucose 3 5 epimerase (EC 5.1.3.13), encoded by unknown gene.
- H+ + NADPH + DTDP-4-dehydro-6-deoxy-L-mannose => NADP+ + DTDP-L-rhamnose in the cytosol. dTDP 6 deoxy L mannose NADP plus 4 oxidoreductase (EC 1.1.1.133), encoded by unknown gene.